One subsystem of AGORA2 Escherichia coli 180200, a genome-scale metabolic model of Escherichia coli 180200, version 2.01: 23 reactions and 21 genes.

1. Carbamoyl-Phosphate Synthase (Glutamine-Hydrolysing), EC 6.3.5.5
   2 ATP + L-glutamine + H2O + Bicarbonate => 2 ADP + Carbamoyl phosphate + L-glutamate + 2 H+ + phosphate  (cytosol)
   Genes: 1116104.3.345_4.peg or 1116104.3.346_1.peg

2. aspartate carbamoyltransferase, EC 2.1.3.2
   L-aspartate + Carbamoyl phosphate => N-Carbamoyl-L-aspartate + H+ + phosphate  (cytosol)
   Genes: 1116104.3.4735_5.peg

3. Dihydroorotase, EC 3.5.2.3
   (S)-dihydroorotate + H2O <=> N-Carbamoyl-L-aspartate + H+  (cytosol)
   Genes: 1116104.3.1419_6.peg

4. CTP Synthase (Glutamine), EC 6.3.4.2
   ATP + L-glutamine + H2O + UTP => ADP + CTP + L-glutamate + 2 H+ + phosphate  (cytosol)
   Genes: 1116104.3.3131_19.peg

5. dihydoorotic acid dehydrogenase (quinone8), EC 1.3.5.2
   (S)-dihydroorotate + Ubiquinone-8 => Orotate + Ubiquinol-8  (cytosol)
   Genes: 1116104.3.1307_12.peg

6. Orotidine-5-phosphate pyrophosphate phosphoribosyltransferase, EC 2.4.2.10
   Orotate + 5-Phospho-alpha-D-ribose 1-diphosphate => Orotidine 5-phosphate + Diphosphate  (cytosol)
   Genes: 1116104.3.4106_13.peg

7. Orotidine-5-Phosphate Decarboxylase, EC 4.1.1.23
   H+ + Orotidine 5-phosphate => CO2 + UMP  (cytosol)
   Genes: 1116104.3.1661_14.peg

8. dihydroorotic acid (menaquinone-8), EC 1.3.5.2
   (S)-dihydroorotate + Menaquinone 8 => Menaquinol 8 + Orotate  (cytosol)
   Genes: 1116104.3.1307_12.peg

9. Uridine Kinase (ATP:Uridine), EC 2.7.1.213, 2.7.1.48
   ATP + Uridine => ADP + H+ + UMP  (cytosol)
   Genes: EC180200_RS12905 or WP_001295424.1 or (EC180200_RS16550 or WP_001390586.1)

10. cytidine kinase (dCTP:Cytidine), EC 2.7.1.48
   Cytidine + dCTP => CMP + dCDP + H+  (cytosol)
   Genes: EC180200_RS12905 or (EC180200_RS16550 or WP_001390586.1)

11. cytidine kinase (dUTP:Cytidine), EC 2.7.1.48
   Cytidine + dUTP => CMP + dUDP + H+  (cytosol)
   Genes: EC180200_RS12905 or (EC180200_RS16550 or WP_001390586.1)

12. cytidine kinase (dATP:Cytidine), EC 2.7.1.48
   Cytidine + dATP => CMP + dADP + H+  (cytosol)
   Genes: EC180200_RS12905 or (EC180200_RS16550 or WP_001390586.1)

13. cytidine kinase (dGTP:Cytidine), EC 2.7.1.48
   Cytidine + dGTP => CMP + dGDP + H+  (cytosol)
   Genes: EC180200_RS12905 or (WP_001390586.1 or EC180200_RS16550)

14. cytidine kinase (dTTP:Cytidine), EC 2.7.1.48
   Cytidine + dTTP => CMP + dTDP + H+  (cytosol)
   Genes: EC180200_RS12905 or (EC180200_RS16550 or WP_001390586.1)

15. uridine kinase (GTP:Uridine), EC 2.7.1.48
   GTP + Uridine => GDP + H+ + UMP  (cytosol)
   Genes: EC180200_RS12905 or WP_001295424.1 or (EC180200_RS16550 or WP_001390586.1)

16. uridine kinase (ITP:Uridine), EC 2.7.1.48
   ITP(3-) + Uridine => H+ + IDP(3-) + UMP  (cytosol)
   Genes: EC180200_RS12905 or WP_001295424.1 or (WP_001390586.1 or EC180200_RS16550)

17. uridine kinase (UTP:Uridine), EC 2.7.1.48
   Uridine + UTP => H+ + UDP + UMP  (cytosol)
   Genes: EC180200_RS12905 or (WP_001390586.1 or EC180200_RS16550)

18. uridine kinase (dCTP:Uridine), EC 2.7.1.48
   dCTP + Uridine => dCDP + H+ + UMP  (cytosol)
   Genes: EC180200_RS12905 or (EC180200_RS16550 or WP_001390586.1)

19. uridine kinase (dUTP:Uridine), EC 2.7.1.48
   dUTP + Uridine => dUDP + H+ + UMP  (cytosol)
   Genes: EC180200_RS12905 or (WP_001390586.1 or EC180200_RS16550)

20. uridine kinase (dATP:Uridine), EC 2.7.1.48
   dATP + Uridine => dADP + H+ + UMP  (cytosol)
   Genes: EC180200_RS12905 or (WP_001390586.1 or EC180200_RS16550)

21. uridine kinase (dGTP:Uridine), EC 2.7.1.48
   dGTP + Uridine => dGDP + H+ + UMP  (cytosol)
   Genes: EC180200_RS12905 or (WP_001390586.1 or EC180200_RS16550)

22. uridine kinase (dTTP:Uridine), EC 2.7.1.48
   dTTP + Uridine => dTDP + H+ + UMP  (cytosol)
   Genes: EC180200_RS12905 or (WP_001390586.1 or EC180200_RS16550)

23. yUMP synthetase, EC 4.2.1.70
   alpha-D-Ribose 5-phosphate + uracil <=> H2O + Pseudouridine 5-phosphate  (cytosol)
   Genes: (EC180200_RS14215 and EC180200_RS19115) or (EC180200_RS13580 and EC180200_RS08275 and EC180200_RS15630 and (WP_000846343.1 or EC180200_RS07800) and EC180200_RS08860 and EC180200_RS02185)

Subsystem: Pyrimidine synthesis